Cardiolipin Biosynthesis CL(i-12:0/17:0/a-21:0/i-24:0) (SMP0302765)

Organism: Mus musculus
Category: Metabolite Pathway / Metabolic

Description
Cardiolipin (CL) is an important component of the inner mitochondrial membrane where it constitutes about 20% of the total lipid composition. It is essential for the optimal function of numerous enzymes that are involved in mitochondrial energy metabolism (Wikipedia). Cardiolipin biosynthesis occurs mainly in the mitochondria, but there also exists an alternative synthesis route for CDP-diacylglycerol that takes place in the endoplasmic reticulum. This second route may supplement this pathway. All membrane-localized enzymes are coloured dark green in the image. First, dihydroxyacetone phosphate (or glycerone phosphate) from glycolysis is used by the cytosolic enzyme glycerol-3-phosphate dehydrogenase [NAD(+)] to synthesize sn-glycerol 3-phosphate. Second, the mitochondrial outer membrane enzyme glycerol-3-phosphate acyltransferase esterifies an acyl-group to the sn-1 position of sn-glycerol 3-phosphate to form 1-acyl-sn-glycerol 3-phosphate (lysophosphatidic acid or LPA). Third, the enzyme 1-acyl-sn-glycerol-3-phosphate acyltransferase converts LPA into phosphatidic acid (PA or 1,2-diacyl-sn-glycerol 3-phosphate) by esterifying an acyl-group to the sn-2 position of the glycerol backbone. PA is then transferred to the inner mitochondrial membrane to continue cardiolipin synthesis. Fourth, magnesium-dependent phosphatidate cytidylyltransferase catalyzes the conversion of PA into CDP-diacylglycerol. Fifth, CDP-diacylglycerol--glycerol-3-phosphate 3-phosphatidyltransferase synthesizes phosphatidylglycerophosphate (PGP). Sixth, phosphatidylglycerophosphatase and protein-tyrosine phosphatase dephosphorylates PGP to form phosphatidylglycerol (PG). Last, cardiolipin synthase catalyzes the synthesis of cardiolipin by transferring a phosphatidyl group from a second CDP-diacylglycerol to PG. It requires a divalent metal cation cofactor.

Reactions among these elements
1. Dihydroxyacetone phosphate + NADH => Glycerol 3-phosphate + NAD; enzyme: Glycerol-3-phosphate dehydrogenase [NAD(+)], cytoplasmic (Gpd1)
2. Isododecanoyl-CoA + Glycerol 3-phosphate => Coenzyme A + LysoPA(i-12:0/0:0); enzyme: Glycerol-3-phosphate acyltransferase

Proteins
Glycerol-3-phosphate dehydrogenase [NAD(+)], cytoplasmic (Gpd1, P13707); Glycerol-3-phosphate dehydrogenase [NAD(+)], cytoplasmic (Gpd1, Q5DTS5); 1-Acyl-sn-glycerol-3-phosphate acyltransferase epsilon (Agpat5, Q9D1E8); 1-acyl-sn-glycerol-3-phosphate acyltransferase epsilon (Agpat5, Q8CGN6); Phosphatidate cytidylyltransferase 2 (Cds2, Q99L43); Phosphatidate cytidylyltransferase 2 (Cds2, Q6NSU1); CDP-diacylglycerol--glycerol-3-phosphate 3-phosphatidyltransferase, mitochondrial (Pgs1, Q8BHF7); CDP-diacylglycerol--glycerol-3-phosphate 3-phosphatidyltransferase, mitochondrial (Pgs1, Q8R4R7); Phosphatidylglycerophosphatase and protein-tyrosine phosphatase 1 (Ptpmt1, Q66GT5); Phosphatidylglycerophosphatase and protein-tyrosine phosphatase 1 (Ptpmt1, Q9D622); Glycerol-3-phosphate acyltransferase; Cardiolipin synthase

Genes in the diagram
Gpam, Crls1

Metabolites
CDP-DG(a-21:0/i-24:0); Coenzyme A; Cytidine monophosphate; Cytidine triphosphate; Dihydroxyacetone phosphate; Glycerol 3-phosphate; Heptadecanoyl-CoA; Hydrogen Ion; Isododecanoyl-CoA; LysoPA(i-12:0/0:0); NAD; NADH; PG(16:0/16:0); Phosphate; Pyrophosphate; Water

References
PMID 3027100, PMID 3755721, PMID 3015943, PMID 1721057, PMID 16682971, PMID 16141072